EMBL GEMs Bacillus cytotoxicus NVH 391 98: Reactions with no subsystem
Organism: Bacillus cytotoxicus NVH 391 98
17 reactions and 17 genes.

- (S)-3-Hydroxydodecanoyl-CoA ⇌ H2O + Trans Dodec 2 enoyl CoA in the cytosol. 3 hydroxyacyl CoA dehydratase  3 hydroxydodecanoyl CoA, encoded by WP_012094295.1 or WP_081428404.1.
- Reduced FMN + NADP+ → FMN + H+ + NADPH in the cytosol. NAD(P)H-flavin oxidoreductase (EC 1.5.1.39), encoded by WP_012094154.1.
- Oxidized glutathione + 2 H2O ⇌ 2 Reduced glutathione + Hydrogen peroxide in the extracellular space. Glutathione peroxidase, encoded by WP_012094082.1.
- Acetoacetyl-CoA + H+ + NADH ⇌ NAD+ + S 3 Hydroxybutyryl CoA in the cytosol. 3 hydroxyacyl CoA dehydrogenase  acetoacetyl CoA, encoded by WP_012096048.1 or WP_012096310.1.
- S 3 Hydroxybutyryl CoA ⇌ Crotonoyl-CoA + H2O in the cytosol. 3 hydroxyacyl CoA dehydratase  3 hydroxybutanoyl CoA, encoded by WP_012094295.1 or WP_081428404.1.
- Acetoacetyl-CoA + Acetyl-CoA + H2O → CoA + H+ + Hydroxymethylglutaryl CoA in the cytosol. Hydroxymethylglutaryl CoA synthase (ir) (EC 2.3.3.10), no gene assigned.
- 5-Formamido-1-(5-phospho-D-ribosyl)imidazole-4-carboxamide → H2O + IMP in the cytosol. IMP cyclohydrolase (EC 3.5.4.10), encoded by WP_011983399.1.
- (S)-2-Acetolactate + H+ + NADPH → (R)-2,3-Dihydroxy-3-methylbutanoate + NADP+ in the cytosol. Acetohydroxy acid isomeroreductase (EC 1.1.1.86), encoded by WP_011984201.1.
- CoA + NAD+ + 2R 2 Methyl 3 oxopropanoate → CO2 + NADH + Propanoyl-CoA in the cytosol. Methylmalonate semialdehyde dehydrogenase, encoded by WP_012094220.1.
- Nicotinate D-ribonucleotide + Diphosphate ⇌ H+ + Nicotinate + 5-Phospho-alpha-D-ribose 1-diphosphate in the cytosol. Nicotinate phosphoribosyltransferase, encoded by WP_011983622.1.
- 3-Phospho-D-glyceroyl phosphate + ADP ⇌ 3-Phospho-D-glycerate + ATP in the cytosol. Phosphoglycerate kinase, encoded by WP_012096135.1.
- 3-Phospho-D-glycerate ⇌ D-Glycerate 2-phosphate in the cytosol. Phosphoglycerate mutase (EC 5.4.2.12), encoded by WP_012095085.1 or WP_012096133.1.
- H2O + L Cystathionine → 2-Oxobutanoate + L-Cysteine + Ammonium in the cytosol. Cystathionine g lyase, encoded by WP_012095545.1.
- L-Cysteine + O-Succinyl-L-homoserine → H+ + Succinate + L Cystathionine in the cytosol. O succinylhomoserine lyase  L cysteine, encoded by WP_012095449.1.
- H2O + L Cystathionine → L-Homocysteine + Ammonium + Pyruvate in the cytosol. Cystathionine b lyase, encoded by WP_012095450.1.
- L-Homocysteine + L-Serine → H2O + L Cystathionine in the cytosol. Cystathionine b synthase, encoded by WP_012095546.1.
- 0.000215957 10-Formyltetrahydrofolate + 0.497466 L-Alanine + 0.000215957 S-Adenosyl-L-methionine + 0.286451 L-Arginine + 0.233442 L-Asparagine + 0.233442 L-Aspartate + 52.4155 ATP + 0.00504062 Calcium + 0.00504062 Chloride + 0.000557809 CoA + 9.68419e-05 Co2+ + 0.129292 CTP + 0.000686609 Cu2+ + 0.0886878 L-Cysteine + 0.0253397 DATP + 0.0261638 DCTP + 0.0261638 DGTP + 0.0253397 DTTP + 0.000215957 FAD + 0.00650293 Fe2+ + 0.00756142 Fe3+ + 0.254849 L-Glutamine + 0.254849 L-Glutamate + 0.59329 Glycine + 0.208303 GTP + 47.0666 H2O + 0.0917461 L-Histidine + 0.281354 L-Isoleucine + 0.189029 Potassium + 0.436303 L-Leucine + 0.332324 L-Lysine + 0.148832 L-Methionine + 0.00840103 Magnesium + 0.000215957 5,10-Methylenetetrahydrofolate + 0.000669178 Mn2+ + 9.68419e-05 Menaquinol 8 + 0.00177318 NAD+ + 0.000432883 NADP+ + 0.179414 L-Phenylalanine + 0.214074 L-Proline + 0.000215957 Pyridoxal 5'-phosphate + 0.000215957 Riboflavin + 0.208977 L-Serine + 0.004201 Sulfate + 0.000215957 5,6,7,8-Tetrahydrofolate + 0.000215957 Thiamine diphosphate + 0.245675 L-Threonine + 0.0550478 L-Tryptophan + 0.133541 L-Tyrosine + 0.0968419 Undecaprenyl-diphospho-N-acetylmuramoyl-(N-acetylglucosamine)-L-ala-D-glu-meso-2,6-diaminopimeloyl-D-ala-D-ala + 0.139553 UTP + 0.409798 L-Valine + 0.000330231 Zinc → 52.2462 ADP + 52.2462 H+ + 52.242 Phosphate + 0.749462 Diphosphate in the cytosol. Biomass reaction, no gene assigned.

Genes: WP_012095545.1, WP_012095450.1, WP_012095546.1, WP_012094295.1, WP_081428404.1, WP_012094154.1, WP_012094082.1, WP_012096048.1, WP_012096310.1, WP_011983399.1, WP_011984201.1, WP_012094220.1, WP_011983622.1, WP_012096135.1, WP_012095085.1, WP_012096133.1, WP_012095449.1